ML_bin_16_pep (JianfengLiu1/Biohydrogen_GEMs_iMeta): Sterol Biosynthesis
Organism: an organism or community that the file does not name
7 reactions and 3 genes.
The model file names no subsystems; reactions are grouped by the subsystem or pathway that their identifiers have in BiGG, VMH, KEGG or MetaCyc, so a group may be only a fragment of its pathway.

1. Hydroxymethylglutaryl CoA reductase (HMGCOAR), EC 1.1.1.34
   CoA + R Mevalonate + 2 NADP+ ⇌ 2 H+ + Hydroxymethylglutaryl CoA + 2 NADPH  (cytosol)
   Genes: ML_bin_16_GM001697

2. Mevalonate kinase  atp (MEVK1), EC 2.7.1.36
   ATP + R Mevalonate → R 5 Phosphomevalonate + ADP + H+  (cytosol)
   Genes: ML_bin_16_GM000776

3. Phosphomevalonate kinase (PMEVK), EC 2.7.4.2
   R 5 Phosphomevalonate + ATP → R 5 Diphosphomevalonate + ADP  (cytosol)

4. Diphosphomevalonate decarboxylase (DPMVD), EC 4.1.1.33
   R 5 Diphosphomevalonate + ATP → ADP + CO2 + Isopentenyl diphosphate + Phosphate  (cytosol)
   Genes: ML_bin_16_GM002126

5. Mevalonate kinase  ctp (MEVK2), EC 2.7.1.36
   CTP + R Mevalonate → R 5 Phosphomevalonate + CDP + H+  (cytosol)
   Genes: ML_bin_16_GM000776

6. Mevalonate kinase  gtp (MEVK3), EC 2.7.1.36
   GTP + R Mevalonate → R 5 Phosphomevalonate + GDP + H+  (cytosol)
   Genes: ML_bin_16_GM000776

7. Mevalonate kinase  utp (MEVK4), EC 2.7.1.36
   R Mevalonate + UTP → R 5 Phosphomevalonate + H+ + UDP  (cytosol)
   Genes: ML_bin_16_GM000776